Pathway: Tyrosine metabolism - Leptospirillum ferriphilum YSK
KEGG pathway lfp00350
Organism: Leptospirillum ferriphilum YSK (Prokaryotes > Bacteria > Nitrospirota > Leptospirillum)
Projected from a reference pathway through KEGG orthologs, so not all of it need apply to this organism.
Class: Metabolism > Amino acid metabolism

Reactions
- L-Tyrosine <=> 3-(4-Hydroxyphenyl)pyruvate. L-Tyrosine + 2-Oxoglutarate <=> 3-(4-Hydroxyphenyl)pyruvate + L-Glutamate (R00734, EC 2.6.1.1, 2.6.1.9). Catalysed by aspartate aminotransferase: Y981_06145; histidinol-phosphate aminotransferase: Y981_11580.
- 3,4-Dihydroxyphenylethyleneglycol <=> 3,4-Dihydroxymandelaldehyde. 3,4-Dihydroxyphenylethyleneglycol + NAD+ <=> 3,4-Dihydroxymandelaldehyde + NADH + H+ (R04880, EC 1.1.1.1). Catalysed by alcohol dehydrogenase, propanol-preferring: Y981_01965.
